One subsystem of AGORA2 Salmonella enterica subsp enterica serovar Enteritidis str 607308 19, a genome-scale metabolic model of Salmonella enterica subsp enterica serovar Enteritidis str 607308 19, version 2.01: 11 reactions and 2 genes.

reaction | equation | compartment | EC | gene rule | PMID
5-aminosalicylic acid acetylation | 5-Aminosalicylic Acid (Mesalamine) + Acetyl-CoA => N-Acetyl-5-Aminosalicylic Acid + CoA | cytosol | - | 887069.3.2433_48.peg | -
Chloramphenicol Microbiota nitroreduction, periplasmatic | Chloramphenicol [periplasm] + H+ [cytosol] + NADPH [cytosol] <=> H2O [cytosol] + NADP+ [cytosol] + Nitrosochloramphenicol [periplasm] | several | - | - | -
Cytochrome Cbb3 oxidase (Ubiquinol), periplasmatic | 4 H+ [cytosol] + 0.5 O2 [cytosol] + Ubiquinol-8 [cytosol] => H2O [cytosol] + 4 H+ [periplasm] + Ubiquinone-8 [cytosol] | several | - | - | -
Clonazepam Microbiota nitroreduction, periplasmatic | Clonazepam [periplasm] + 3 H+ [cytosol] + 3 NADPH [cytosol] <=> 7-Aminoclonazepam [periplasm] + 2 H2O [cytosol] + 3 NADP+ [cytosol] | several | - | - | -
Cytosine Deaminase (5-Fluorocytosine) | 5-Fluorocytosine + H2O + H+ => 5-Fluorouracil + Ammonium | cytosol | - | 887069.3.1807.peg | -
H+/K+ Gastric/Non-Gastric P-ATPase And ABC ATPase, periplasmatic | ATP [cytosol] + H2O [cytosol] + potassium [periplasm] => ADP [cytosol] + H+ [periplasm] + potassium [cytosol] + phosphate [cytosol] | several | 3.6.3.10, 3.6.3.12 | - | -
5-aminosalicylic acid acetylation | Acetyl-CoA + Isoniazid <=> N-Acetylisoniazid + CoA | cytosol | - | 887069.3.2433_48.peg | -
Nitrazepam Microbiota nitroreduction, periplasmatic | 3 H+ [periplasm] + 3 NADPH [cytosol] + Nitrazepam, Benzalin, Neozepam [periplasm] <=> 7-Amino Nitrozepam [periplasm] + 2 H2O [periplasm] + 3 NADP+ [cytosol] | several | - | - | -
Selenate reductase (2-demethylmenaquinone), periplasmatic | 2-Demethylmenaquinol 8 [cytosol] + selenate [periplasm] => 2-Demethylmenaquinone 8 [cytosol] + H2O [periplasm] + selenite [periplasm] | several | - | - | -
Selenate reductase (Menaquinol), periplasmatic | Menaquinol 8 [cytosol] + selenate [periplasm] => H2O [periplasm] + Menaquinone 8 [cytosol] + selenite [periplasm] | several | - | - | -
NAD(P) transhydrogenase, periplasmatic | 2 H+ [periplasm] + NADH [cytosol] + NADP+ [cytosol] => 2 H+ [cytosol] + NAD+ [cytosol] + NADPH [cytosol] | several | 1.6.1.1 | - | -

Genes: 887069.3.2433_48.peg, 887069.3.1807.peg

Subsystem: Drug metabolism